cardiolipin biosynthesis II in Roseicyclus elongatus
Subsystem of Roseibacterium-elongatum (paromita98/RECONSTRUCTION-OF-GENOME-SCALE-METABOLIC-MODEL), a genome-scale metabolic model of Roseicyclus elongatus. It holds 33 reactions and 1 gene.

1. CDPdiacylglycerol:sn-glycerol-3-phosphate 3-phosphatidyltransferase (rxn06045_c0), EC 2.7.8.5
   Glycerol-3-phosphate + CDP-diacylglycerol ⇌ CMP + Phosphatidylglycerophosphate  (cytosol)
   Genes: NZ_CP004372_1_679182_678526
   KEGG R01801; MetaNetX MNXR107179

2. Phosphatidylglycerophosphate phosphohydrolase (rxn06080_c0), EC 3.1.3.27
   H2O + Phosphatidylglycerophosphate → Phosphate + H+ + Phosphatidylglycerol  (cytosol)
   KEGG R02029; MetaNetX MNXR107281

3. Phosphatidylglycerol phosphate phosphatase (Ecoli) (rxn10107_c0), EC 3.1.3.27
   H2O + Phosphatidylglycerophosphate → Phosphate + H+ + Phospatidylglycerol (Ecoli)  (cytosol)

4. Phosphatidylglycerol synthase (n-C12:0) (rxn09108_c0), EC 2.7.8.5
   Glycerol-3-phosphate + CDP-1,2-didodecanoylglycerol → CMP + Phosphatidylglycerophosphate didodecanoyl  (cytosol)
   Genes: NZ_CP004372_1_679182_678526

5. phosphatidylglycerol phosphate phosphatase (n-C14:0) (rxn09101_c0), EC 3.1.3.27
   H2O + Phosphatidylglycerophosphate didodecanoyl → Phosphate + H+ + Phosphatidylglycerol didodecanoyl  (cytosol)

6. Phosphatidylglycerol synthase (n-C14:0) (rxn09109_c0), EC 2.7.8.5
   Glycerol-3-phosphate + CDP-1,2-ditetradecanoylglycerol → CMP + Phosphatidylglycerophosphate ditetradecanoyl  (cytosol)
   Genes: NZ_CP004372_1_679182_678526

7. phosphatidylglycerol phosphate phosphatase (n-C14:0) (rxn09102_c0), EC 3.1.3.27
   H2O + Phosphatidylglycerophosphate ditetradecanoyl → Phosphate + H+ + Phosphatidylglycerol ditetradecanoyl  (cytosol)

8. Phosphatidylglycerol synthase (n-C14:1) (rxn09110_c0), EC 2.7.8.5
   Glycerol-3-phosphate + CDP-1,2-ditetradec-7-enoylglycerol → CMP + Phosphatidylglycerophosphate ditetradec-7-enoyl  (cytosol)
   Genes: NZ_CP004372_1_679182_678526

9. phosphatidylglycerol phosphate phosphatase (n-C14:1) (rxn09103_c0), EC 3.1.3.27
   H2O + Phosphatidylglycerophosphate ditetradec-7-enoyl → Phosphate + H+ + Phosphatidylglycerol ditetradec-7-enoyl  (cytosol)

10. Phosphatidylglycerol synthase (n-C16:0) (rxn09111_c0), EC 2.7.8.5
   Glycerol-3-phosphate + CDP-1,2-dihexadecanoylglycerol → CMP + Phosphatidylglycerophosphate dihexadecanoyl  (cytosol)
   Genes: NZ_CP004372_1_679182_678526

11. phosphatidylglycerol phosphate phosphatase (n-C16:0) (rxn09104_c0), EC 3.1.3.27
   H2O + Phosphatidylglycerophosphate dihexadecanoyl → Phosphate + H+ + Phosphatidylglycerol dihexadecanoyl  (cytosol)

12. Phosphatidylglycerol synthase (n-C16:1) (rxn09112_c0), EC 2.7.8.5
   Glycerol-3-phosphate + CDP-1,2-dihexadec-9-enoylglycerol → CMP + Phosphatidylglycerophosphate dihexadec-9-enoyl  (cytosol)
   Genes: NZ_CP004372_1_679182_678526

13. phosphatidylglycerol phosphate phosphatase (n-C16:1) (rxn09105_c0), EC 3.1.3.27
   H2O + Phosphatidylglycerophosphate dihexadec-9-enoyl → Phosphate + H+ + Phosphatidylglycerol dihexadec-9-enoyl  (cytosol)

14. Phosphatidylglycerol synthase (n-C18:0) (rxn09113_c0), EC 2.7.8.5
   Glycerol-3-phosphate + CDP-1,2-dioctadecanoylglycerol → CMP + Phosphatidylglycerophosphate dioctadecanoyl  (cytosol)
   Genes: NZ_CP004372_1_679182_678526

15. phosphatidylglycerol phosphate phosphatase (n-C18:0) (rxn09106_c0), EC 3.1.3.27
   H2O + Phosphatidylglycerophosphate dioctadecanoyl → Phosphate + H+ + Phosphatidylglycerol dioctadecanoyl  (cytosol)

16. Phosphatidylglycerol synthase (n-C18:1) (rxn09114_c0), EC 2.7.8.5
   Glycerol-3-phosphate + CDP-1,2-dioctadec-11-enoylglycerol → CMP + Phosphatidylglycerophosphate dioctadec-11-enoyl  (cytosol)
   Genes: NZ_CP004372_1_679182_678526

17. phosphatidylglycerol phosphate phosphatase (n-C18:1) (rxn09107_c0), EC 3.1.3.27
   H2O + Phosphatidylglycerophosphate dioctadec-11-enoyl → Phosphate + H+ + Phosphatidylglycerol dioctadec-11-enoyl  (cytosol)

18. isoheptadecanoyl-CDPdiacylglycerol:sn-glycerol-3-phosphate 3-phosphatidyltransferase (rxn10259_c0), EC 2.7.8.5
   Glycerol-3-phosphate + CDP-1,2-diisoheptadecanoylglycerol ⇌ CMP + Diisoheptadecanoylphosphatidylglycerophosphate  (cytosol)
   Genes: NZ_CP004372_1_679182_678526

19. isoheptadecanoyl-Phosphatidylglycerophosphate phosphohydrolase (rxn10265_c0), EC 3.1.3.27
   H2O + Diisoheptadecanoylphosphatidylglycerophosphate → Phosphate + H+ + Diisoheptadecanoylphosphatidylglycerol  (cytosol)

20. anteisoheptadecanoyl-CDPdiacylglycerol:sn-glycerol-3-phosphate 3-phosphatidyltransferase (rxn10260_c0), EC 2.7.8.5
   Glycerol-3-phosphate + CDP-1,2-dianteisoheptadecanoylglycerol ⇌ CMP + Dianteisoheptadecanoylphosphatidylglycerophosphate  (cytosol)
   Genes: NZ_CP004372_1_679182_678526

21. anteisoheptadecanoyl-Phosphatidylglycerophosphate phosphohydrolase (rxn10266_c0), EC 3.1.3.27
   H2O + Dianteisoheptadecanoylphosphatidylglycerophosphate → Phosphate + H+ + Dianteisoheptadecanoylphosphatidylglycerol  (cytosol)

22. isotetradecanoyl-CDPdiacylglycerol:sn-glycerol-3-phosphate 3-phosphatidyltransferase (rxn10261_c0), EC 2.7.8.5
   Glycerol-3-phosphate + CDP-1,2-diisotetradecanoylglycerol ⇌ CMP + Diisotetradecanoylphosphatidylglycerophosphate  (cytosol)
   Genes: NZ_CP004372_1_679182_678526

23. isotetradecanoyl-Phosphatidylglycerophosphate phosphohydrolase (rxn10267_c0), EC 3.1.3.27
   H2O + Diisotetradecanoylphosphatidylglycerophosphate → Phosphate + H+ + Diisotetradecanoylphosphatidylglycerol  (cytosol)

24. isopentadecanoyl-CDPdiacylglycerol:sn-glycerol-3-phosphate 3-phosphatidyltransferase (rxn10262_c0), EC 2.7.8.5
   Glycerol-3-phosphate + CDP-1,2-diisopentadecanoylglycerol ⇌ CMP + Diisopentadecanoylphosphatidylglycerophosphate  (cytosol)
   Genes: NZ_CP004372_1_679182_678526

25. isopentadecanoyl-Phosphatidylglycerophosphate phosphohydrolase (rxn10268_c0), EC 3.1.3.27
   H2O + Diisopentadecanoylphosphatidylglycerophosphate → Phosphate + H+ + Diisopentadecanoylphosphatidylglycerol  (cytosol)

26. anteisopentadecanoyl-CDPdiacylglycerol:sn-glycerol-3-phosphate 3-phosphatidyltransferase (rxn10263_c0), EC 2.7.8.5
   Glycerol-3-phosphate + CDP-1,2-dianteisopentadecanoylglycerol ⇌ CMP + Dianteisopentadecanoylphosphatidylglycerophosphate  (cytosol)
   Genes: NZ_CP004372_1_679182_678526

27. anteisopentadecanoyl-Phosphatidylglycerophosphate phosphohydrolase (rxn10269_c0), EC 3.1.3.27
   H2O + Dianteisopentadecanoylphosphatidylglycerophosphate → Phosphate + H+ + Dianteisopentadecanoylphosphatidylglycerol  (cytosol)

28. isohexadecanoyl-CDPdiacylglycerol:sn-glycerol-3-phosphate 3-phosphatidyltransferase (rxn10264_c0), EC 2.7.8.5
   Glycerol-3-phosphate + CDP-1,2-diisohexadecanoylglycerol ⇌ CMP + Diisohexadecanoylphosphatidylglycerophosphate  (cytosol)
   Genes: NZ_CP004372_1_679182_678526

29. isohexadecanoyl-Phosphatidylglycerophosphate phosphohydrolase (rxn10270_c0), EC 3.1.3.27
   H2O + Diisohexadecanoylphosphatidylglycerophosphate → Phosphate + H+ + Diisohexadecanoylphosphatidylglycerol  (cytosol)

30. PGP phosphatase (rxn20527_c0), EC 3.1.3.27
   H2O + phosphatidylglycerolphosphate (1-oleoyl, 2-palmitoyl) → Phosphate + (2S)-2,3-dihydroxypropyl (2R)-2-(hexadecanoyloxy)-3-[(9Z)-octadec-9-enoyloxy]propyl phosphate  (cytosol)

31. phosphatidylglycerol phosphatase (rxn36936_c0), EC 3.1.3.27
   H2O + phosphatidylglycerolphosphate (1,2-di-stearoyl) → Phosphate + phosphatidylglycerol (dioctadecanoyl, n-C18:0)  (cytosol)

32. phosphatidylglycerol phosphatase (rxn36937_c0), EC 3.1.3.27
   H2O + 1,2-dipalmitoyl-phosphatidylglycerol-phosphate → Phosphate + (2R)-2,3-bis(hexadecanoyloxy)propyl (2S)-2,3-dihydroxypropyl phosphate  (cytosol)

33. phosphatidylglycerol phosphatase (rxn36938_c0), EC 3.1.3.27
   H2O + Phosphatidylglycerophosphate (dihexadec-9-enoyl, n-C16:1) → Phosphate + phosphatidylglycerol (dihexadec-9-enoyl, n-C16:1)  (cytosol)